One subsystem of AGORA2 Escherichia coli 2872000, a genome-scale metabolic model of Escherichia coli 2872000, version 2.01: 581 reactions and 117 genes.

1. Demand for ATP, Cytosolic
   ATP + H2O → ADP + H+ + phosphate  (cytosol)

2. DNA replication
   → DNA replication  (cytosol)
   Genes: unknown genes and EC2872000_RS21625 and EC2872000_RS18105 and EC2872000_RS00875 and EC2872000_RS14225 and EC2872000_RS18160 and (EC2872000_RS21630 or WP_004099059.1) and EC2872000_RS03260 and EC2872000_RS02580 and unknown gene and (WP_000918827.1 or EC2872000_RS18345) and (EC2872000_RS25845 or EC2872000_RS26215 or EC2872000_RS23390 or WP_071607668.1 or WP_000290820.1) and EC2872000_RS22785 and unknown gene and (WP_000072067.1 or EC2872000_RS21615) and unknown gene and EC2872000_RS06505 and unknown genes and (EC2872000_RS07775 or WP_001705049.1) and EC2872000_RS22180 and (EC2872000_RS13255 or WP_001281218.1)

3. Protein biosynthesis
   → Protein biosynthesis  (cytosol)
   Genes: unknown gene and EC2872000_RS19170 and EC2872000_RS14150 and EC2872000_RS24480 and EC2872000_RS09650 and EC2872000_RS03270 and EC2872000_RS19725 and EC2872000_RS19940 and EC2872000_RS19565 and EC2872000_RS22985 and EC2872000_RS10145 and EC2872000_RS20850 and EC2872000_RS10160 and (EC2872000_RS22790 or EC2872000_RS01840) and EC2872000_RS12625 and EC2872000_RS00895 and EC2872000_RS21635 and EC2872000_RS19615 and EC2872000_RS18960 and EC2872000_RS19600 and EC2872000_RS19165 and EC2872000_RS20845 and EC2872000_RS19590 and EC2872000_RS19585 and EC2872000_RS10150 and EC2872000_RS19545 and EC2872000_RS19550 and EC2872000_RS24170 and EC2872000_RS22995 and unknown gene and EC2872000_RS18955 and EC2872000_RS19490 and EC2872000_RS19535 and EC2872000_RS19555 and EC2872000_RS10130 and EC2872000_RS10135 and EC2872000_RS19540 and EC2872000_RS02820 and EC2872000_RS18340 and EC2872000_RS15230 and EC2872000_RS19520 and EC2872000_RS19580 and (EC2872000_RS01835 or EC2872000_RS19505) and EC2872000_RS19570 and EC2872000_RS18855 and EC2872000_RS19495 and EC2872000_RS19605 and (WP_000004473.1 or EC2872000_RS19445 or WP_001300269.1 or EC2872000_RS29490) and EC2872000_RS19560 and EC2872000_RS05095 and EC2872000_RS06455 and EC2872000_RS00055 and EC2872000_RS14735 and EC2872000_RS19595 and EC2872000_RS19575 and EC2872000_RS19525 and EC2872000_RS00800 and EC2872000_RS21275 and EC2872000_RS10965 and EC2872000_RS00040 and EC2872000_RS15755 and EC2872000_RS24165 and unknown gene and EC2872000_RS24155 and unknown gene and EC2872000_RS21280 and EC2872000_RS19720 and EC2872000_RS15245 and EC2872000_RS19480 and EC2872000_RS19610 and EC2872000_RS05580 and (EC2872000_RS16805 or EC2872000_RS23790) and EC2872000_RS19530 and EC2872000_RS22990 and EC2872000_RS19500 and EC2872000_RS19515 and EC2872000_RS11015

4. RNA transcription
   → RNA transcription  (cytosol)
   Genes: unknown gene and EC2872000_RS19485 and EC2872000_RS18295 and EC2872000_RS15010 and (WP_000239730.1 or EC2872000_RS21640) and unknown gene and EC2872000_RS23005 and (EC2872000_RS18875 or WP_001031057.1) and EC2872000_RS15235 and EC2872000_RS23000 and EC2872000_RS13795 and (EC2872000_RS18350 or WP_001705450.1) and unknown gene

Boundary reactions, cytosol, leaves the system: 4-Hydroxy-benzyl alcohol; 5-deoxyribose; 5-Methylthio-D-ribose; S-Adenosyl-4-methylthio-2-oxobutanoate; glycolaldehyde; Hydroquinone; Sodium; Biotin; 5-Deoxyadenosine; glycine betaine; KDO(2)-lipid IV(A) with laurate; [ThiS protein].

Boundary reactions, cytosol, both ways: 4,5-dihydroxy-2,3-pentanedione; Produced biomass; Peptidoglycan polymer (n-1 subunits); 5,6-Dimethylbenzimidazole; Sulfur; Thiocarboxy-[ThiS protein].

Boundary reactions, extracellular space, both ways: 1,5-Diaminopentane; 1-hydroxy S-ibuprofen; 1-hydroxy S-ibuprofen-glucuronide; 1-OH-midazolam-glucuronide; 1-OH-midazolam; 2-Dehydro-3-deoxy-D-gluconate; 2-Demethylmenaquinone 8; 2-hydroxy-atorvastatin-acid / ortho-hydroxy-atorvastatin acid; 2-hydroxy-atorvastatin-acyl-glucuronide; 2-hydroxy-atorvastatin-lactone / ortho-hydroxy-atorvastatin lactone; 2-hydroxy-atorvastatin-lactone-glucuronide; 2-hydroxy-S-ibuprofen; 2-hydroxy S-ibuprofen-glucuronide; 2-Hydroxyphenylacetate; 2-Oxobutanoate; 2-Hydroxycarbamazepine; 2-Hydroxy Carbamazepine Glucuronide; 2-Hydroxymetronidazole; 2-Hydroxymetronidazole Glucuronide; L-dopa; 3-hydroxy S-ibuprofen; 3-hydroxy S-ibuprofen-glucuronide; 3-methoxy-acetaminophen; 3-Hydroxycarbamazepine; 3-Hydroxy Carbamazepine Glucuronide; 3-Hydroxydesloratadine; 3-Hydroxydesloratadine Glucuronide; 3-Hydroxy N-Desethylamiodarone (3-Hydroxy_MDEA) (M8); 3-Hydroxy N-Desethylamiodarone Glucuronide (3-Hydroxy_MDEA_Glc) (M15); 3-Hydroxymorphinan; 3-Hydroxymorphinan O-Glucuronide; 4-Aminobutanoate; 4-Aminobenzoate; 4-Dehydroxytempol; 4-Dehydroxytempol 1-O-Glucuronide; 4-OH-midazolam-glucuronide; 4-Hydroxydiclofenac; 4-Hydroxydiclofenac Glucuronide; 4-Hydroxybenzyl Ketoprofen; 4-Hydroxybenzyl Ketoprofen Glucuronide; 4-Hydroxy Levamisole (M1); 4-Hydroxy Levamisole Glucuronide; 4-Hydroxymethamphetamine; 4-Hydroxymethamphetamine Glucuronide; 4-Hydroxypropanolol; 4-Hydroxypropranolol Glucuronide; 4-Hydroxytriazolam; 4-Hydroxy Triazolam Glucuronide; 4-Hydroxyvoriconazole; 4-Hydroxyvoriconazole Glucuronide; 4-OH-midazolam; 5-Aminosalicylic Acid (Mesalamine); 5-Fluorouracil; 5-Methyltetrahydrofolate; 5-Hydroxy-Sulfapyridine; 5-Hydroxy-Sulfapyridine-O-Glucuronide; 5-hydroxy-fluvastatin; 5-hydroxy-fluvastatin-glucuronide; 6-beta-OH-gliclazide; 6-beta-OH-gliclazide-glucuronide; 6-hydroxy-fluvastatin; 6-hydroxy-fluvastatin-glucuronide; 7-Aminoclonazepam; 7-beta-OH-gliclazide; 7-beta-OH-gliclazide-glucuronide; 7-Dehydrochenodeoxycholate; 3alpha,12alpha-Dihydroxy-7-oxo-5beta-cholanate; 7-hydroxy-Efavirenz; 7-hydroxy-Efavirenz Glucuronide; 8,14-Dihydroxyefavirenz; 8,14-Dihydroxyefavirenz Glucuronide; 8-hydroxy-Efavirenz; 8-hydroxy-Efavirenz Glucuronide; chenodeoxycholate; L-cysteate(1-); N-Hydroxylated Phenacetin; N-Hydroxylated Phenacetin Glucuronide; R-6-Hydroxywarfarin; R-6-Hydroxywarfarin Glucuronate; R-7-Hydroxywarfarin; R-7-Hydroxy Warfarin Glucuronate; R-8-Hydroxywarfarin; R-8-Hydroxywarfarin Glucuronate; S-4-Hydroxywarfarin; S-4-Hydroxywarfarin Glucuronate; S-6-Hydroxywarfarin; S-6-Hydroxywarfarin Glucuronate; Acetate; N-Acetyl-5-Aminosalicylic Acid; Acetyl 4-Aminobenzoylglycine; Acetyl 4-Aminobenzoylglycine Glucuronide; Acetoacetate; Acetaldehyde; N-acetyl-D-glucosamine; N-Acetylisoniazid; acetaminophen/ paracetamol; Acetaminophen Glucuronide; Acetaminophen glucuronide; Adenosine; Adenosylcobalamin; 2-Oxoglutarate; D-alanine; L-alanine; L-alanyl-L-aspartate; L-alanyl-L-glutamine; L-alanyl-L-glutamate; L-alanylglycine; L-alanyl-L-histidine; L-alanyl-L-leucine; L-alanyl-L-threonine; 4-Hydroxyalprazolam; 4-Hydroxyalprazolam Glucuronide; Alpha-Hydroxyalprazolam; Alpha-Hydroxyalprazolam Glucuronide; Desmethylalfentanil (AM14); Desmethylalfentanil Glucuronide (AM14 Glucuronide); AM1c (cyclosporine); AM1c-glucuronide (cyclosporine); N-(4-Hydroxyphenyl)Propanamide (AM5); N-(4-Hydroxyphenyl)Propanamide Glucuronide (AM5 Glucuronide); Desmethylnoralfentanil (AM6); Desmethylnoralfentanil Glucuronide (AM6 Glucuronide); Amiodarone; Carboxylamiodarone (M12); Carboxylamiodarone Glucuronide (M19); Amiodarone Glucuronide (M16); 4-Aminobenzoylglycine; 4-Aminobenzoylglycine Glucuronide; Oxidation Product Of M3 M6; Amantadine M6 Glucuronide; 7-Amino Nitrozepam; L-arabinose; Arbutin; L-arginine; L-asparagine; arsenite; arsenate; L-aspartate; atorvastatin-acid; atorvastatin-acyl-glucuronide / G2; atorvastatin-ether-glucuronide -G1; atorvastatin-lactone; atorvastatin-lactone-ether-glucuronide / G3; (Bis-(P-Hydroxyphenyl)-Pyridyl-2-Methane; Bis-(P-Hydroxy-Phenyl)-Pyridyl-2-Methane Glucuronide; BILR 355; BILR M10; BILR M12; BILR M14; BILR M15.

Boundary reactions, extracellular space, both ways: BILR M16; BILR M7; Bosentan; Bosentan Glucuronide; Biotin; Butyrate; butanesulfonate; benzoate; Benzoic Acid Glucuronide; Benzamide; calcium(2+); S-carboxy ibuprofen; S-carboxy ibuprofen glucuronide; Cob(I)alamin; Cob(II)alamin; Carbamazepine; Carbamazepine Glucuronide; Cadmium; CD6168; CD6168 Glucuronide; L-cysteinylglycine; Chloramphenicol; Chloramphenicol 3-Glucuronide; Cholate; Citrate; Chloride; Celecoxib; Carboxycelecoxib; Carboxycelecoxib Glucuronide; Celecoxib Glucuronide; Clopidogrel Carboxylic Acid; Clopidogrel Acyl-Beta-D-Glucuronide; Carbon dioxide; Co2+; L-Carnitine; cerivastatin-M1; cerivastatin-M23; cytosine; crotonobetaine; Cu2+; cerivastatin-M1-glucuronide; cerivastatin-M23-glucuronide; Cyanate; Cytidine; Clonazepam; Deaminated Amiodarone (M5); Deaminated Amiodarone Glucuronide (M14); 2-deoxyadenosine; Diclofenac; Diclofenac Acyl Glucuronide; deoxycholic acid; Deoxycytidine; Di-N-Desethylamiodarone (DDEA); Di-N-Desethylamiodarone Glucuronide Conjugate (DDEA_Glc); Desmethylastemizole; Desmethylastemozole Glucuronide; Gemcitabine; 2,2-Difluorodeoxyuridine; glycochenodeoxycholate; Deoxyguanosine; 5,6-Dihydro-5-fluorouracil; 2,3-dihydroxicinnamic acid; 3-(2,3-Dihydroxyphenyl)propanoate; Digoxin; Digoxin 16-Glucuronide; Deoxyinosine; Deleobuvir; Deleobuvir Glucuronide; Dimethylamine; Dimethyl sulfide; Dimethyl sulfoxide; 5-O-Desmethyl Donepezil; 6-O-Desmethyldonepezil; Donepezil Metabolite M11; Donepezil Metabolite M12; Donepezil Metabolite M13; Donepezil Metabolite M14; Donepezil Metabolite M9; Etravarine Dihydroxylated (M4, M5, M6); Etravarine Dihydroxylated Glucuronide; Dihydroxyvoriconazole; Dihydroxyvoriconazole Glucuronide; Dopamine; 2-deoxy-D-ribose; Deoxyuridine; Dextrorphan; Dextrorphan O-Glucuronide; Efavirenz; Efavirenz Glucuronide; Eltrombopag; Eltrombopag Glucuronide (M2); Eltrombopag M3 (Glucuronide Conjugate); Eltrombopag M4 (Glucuronide Conjugate); Estradiol c; 17beta-estradiol 3-glucosiduronic acid; Estriol c; 16-Glucuronide-estriol; Estrone cytosol; estrone 3-glucosiduronic acid; Ethanolamine; ethanesulfonate; Ethanol; Ezetimibe; Ezetimibe Glucuronide; formaldehyde; 5-Fluorocytosine; Fe2+; Fe3+; Ferrichrome; Folate; Formate; D-Fructose; D-Fructuronate; L-Fucose 1-phosphate; Fumarate; fluvastatin; fluvstatin-glucuronide; des-isopropyl-dihydro-fluvastatin-tetranor; des-isopropyl-dihydro-fluvastatin-tetranor-glucuronide; D-Glucose 6-phosphate; D-Galactose; D-Galactarate; D-Galactonate; galactitol; D-Galacturonate; D-Glucosamine; gamma-butyrobetaine; glycocholate; glucuronide-conjugate of 3-methoxy-acetaminophen; D-glucose; D-gluconate; D-glucarate(2-); D-glucuronate; L-glutamine; Galantamine; Galantamine Glucuronide; L-glutamate; Glycine; Glycyl-L-asparagine; Glycyl-L-aspartate; glycine betaine; Glycerol; Glycerol 3-phosphate; glycolate; Gly-Cys; Glycyl-L-glutamine; Glycyl-L-glutamate; Glycylleucine; Glycyl-L-methionine; Glycylphenylalanine.

Boundary reactions, extracellular space, both ways: Glycylproline; Glycyl-L-tyrosine; Gemfibrozil; Gemfibrozil 1-O-Beta-Glucuronide; Gemfibrozil M1 (4-Ring Hydroxylated Metabolite); Gemfibrozil M2 (Benzyl Alcohol Metabolite); Gemfibrozil M3 (Benzoic Acid Metabolite); M3 Glucuronide; M2 Glucuronide; M1 Glucuronide; Guanosine; glucuronide-thiomethyl-acetaminophen conjugate; proton; Hydrogen; Water; Hexadecanoate (n-C16:0); hexanesulfonate; Hg2+; L-histidine; Hesperetin; Hesperetin 3,7-Diglucuronide; Hesperetin 3-O-Glucuronide (Aglycone Of Hesperidin); Hesperetin 3-O-Sulfate; Hesperetin 3-O-Glucuronide 7-Sulfate; Hesperetin 7-O-Glucuronide (Aglycone Of Hesperidin); Hesperetin 7-O-Sulfate; Hesperetin 7-O-Glucuronide 3-Sulfate; Hypoxanthine; ibuprofen-S; ibuprofen acyl glucuronide; L-Idonate; L-isoleucine; Indomethacin; Indomethacin Glucuronide; indole-3-acetate; Indole; Inosine; Indinavir; Indanyl Glucuronide M1; Isethionic acid; Isoniazid; Isosorbide 5-Mononitrate; Isosorbide 5-Mononitrate 2-Beta-D-Glucuronide; potassium; Ketoprofen (2-(3-Benzoylphenyl)Propionic Acid); Ketoprofen Glucuronide; D-lactate; L-lactate; Lactulose; Lactose; L-leucine; Losartan-E3174/ losartan-M6; Losartan; Losartan-N1-glucuronide; Losartan-M4 (glucuronide derivative); Losartan-N2-glucuronide / Losartan-M7; L-lysine; L-malate; Maltose; Maltohexaose; maltotriose; D-Mannose; D-Mannose 6-phosphate; mannotriose (beta-1,4); Midazolam; Midazolam Glucuronide; Midazolam-Glucuronide; Melibiose; methanol; D-Methionine; L-methionine; L-methionyl-L-alanine; L-methionine-R-sulfoxide; L-Methionine Sulfoxide; magnesium; Misonidazole; Misonidazole Glucuronide; Mn2+; D-Mannitol; 3-(n-Morpholino)Propanesulfonic Acid; Menaquinone 7; Menaquinone 8; Morphine; Morphine 3-Glucuronide; Morphine 6-Glucuronide; methanesulfonate; Metronidazole; Metronidazole Beta-D-Glucuronide; Sodium; Nicotinate; Nicotinamide; Nitrosochloramphenicol; Ammonium; NMN; Nitrite; Nitrate; Nisoldipine (M5); Nisoldipine (M5) Glucuronide; Norverapamil; Norverapamil Glucuronide; Nitrazepam, Benzalin, Neozepam; O2; octadecanoate (n-C18:0); O-Desmethylepigalantamine; O-Desmethylepigalantamine Glucuronide; O-Desmethylgalantamine; O-Desmethylgalantamine Glucuronide; Etravarine Monohydroxylated (M1, M2, M3); Etravarine Monohydroxylated Glucuronide (M7); P-Hydroxyphenobarbital; Phenobarbital O-Glucuronide; Ornithine; oxalate(2-); phenylacetate; Lead; p-Cresol; L-phenylalanine; Protoheme; p-hydroxyphenylpropionic acid; 3-(3-Hydroxyphenyl)Propionate Glucuronide; Phenacetin Glucuronide; hydrogenphosphate; Pimelate; (R)-Pantothenate; Propionate; Diphosphate; Phenylpropanoate; L-proline; Probenecid; Probenecid Acyl Beta-D-Glucuronide; Prontosil; Prontosil Glucuronide; Propranolol; Propranolol Glucuronide; Paroxetine Mi; Paroxetine Mii; Paroxetine Mii Glucuronide; Paroxetine Mi Glucuronide; Putrescine; pitavastatin; pitavastatin-glucuronide; pravastatin; pravastatin glucuronide; Pyridoxamine; Pyridoxal; Pyridoxine; R406; Lactam N-Glucuronide Of R406; R529; Glucuronide R529.

Boundary reactions, extracellular space, both ways: R788 (Fostamatinib); Regorafenib; regorafenib-N-ß-glucuronide; Repaglinide; Repaglinide Acyl-Beta-D-Glucuronide; D-ribose; Riboflavin; L-Rhamnose; SKF 104557 (N-Despropyl Ropinirole); SKF 104557 Carbamyl Glucuronide; SKF 96990; SKF 96990 Glucuronide; Hydroxy Ropinirole; SKF 89124 Glucuronide; rosuvastatin; rosuvastatin-glucuronide; Salicin; Sb-611855 (Intermediate Of M3); Sb_Y (Intermediate Of M4); D-glucitol; SCH 488128; SCH 57871; SCH 57871 Glucuronide; selenate; selenite; D-serine; L-serine; Nw 1689 (N-Dealkylated Safinamide); Nw 1689 Acyl Glucuronide; Sulfathiazole; Sulfathiazole Glucuronide; Siroheme; simvastatin-acyl-glucuronide; 2-Sulfamoylacetylphenol; 2-Sulfamoylacetylphenol Glucuronide; simvastatin dihydroxy acid form; SN-38; SN38 glucuronide; sulfate; Spermidine; Sulfinpyrazone; Sulfinpyrazone Glucuronide; Sulfinpyrazone Sulfone; Sulfinpyrazone Sulfone Glucuronide; Sitagliptin; Sitagliptin M3 (Ether Glucuronide Conjugate Of A Hydroxylated Derivative); Sitagliptin M4 (N-Carbomyl Glucuronide Conjugate); Stachyose; Succinate; Sucrose; sulfoacetate; D-Tagaturonate; N-(2-Methyl-3-Chlorophenyl)-Anthranilic Acid; Taurine; taurocholate; taurochenodeoxycholate; Taurodeoxycholic acid; Troglitazone; Troglitazone Glucuronide; 5,6,7,8-Tetrahydrofolate; Thiamin; L-threonine; thiomethyl-sulphoxide-conjugate-acetaminophen; Thymidine; Tolfenamic Acid; Tolfenamic Acid 1A; Tolfenamic Acid 1B; Tolfenamic Acid 1X; Tolfenamic Acid 2; Tolfenamic Acid 2A; Tolfenamic Acid 3; Tolfenamic Acid 4; N-(2-Hydroxymethyl-3-Chlorophenyl)-Anthranilic Acid; N-(2-Hydroxymethyl-3-Chloro-4-Hydroxyphenyl)-Anthranilic Acid; N-(2-Formyl-3-Chlorophenyl) Anthranilic Acid; N-(2-Methyl-3- Chloro-4-Hydroxyphenyl)-Anthranilic Acid; Tolfenamic Acid M4A; N-(2-Methyl-3-Chloro-5-Hydroxyphenyl)-Anthranilic Acid; Tolfenamic Acid M5A; Tolfenamic Acid M5B; N-(2-Carboxy-3-Chlorophenyl)-Anthranilic Acid; N-(2-Methyl-3-Chloro-4-Metoxyphenyl)-Anthranilic Acid; Telmisartan; Telmisartan Glucuronide; trimethylamine; thiomethyl-conjugate-acetaminophen; Trimethylamine N-oxide; Tolcapone; Tolcapone N-Acetyl Amino Metabolite; Tolcapone N-Acetyl Amino Glucuronide; Tolcapone Amine Derivative; Tolcapone Amine Glucuronide; Tolcapone 3-Beta-D-Glucuronide; Tempol 1-O-Glucuronide And 4-O-Glucoside; Tempol 4-O-Glucoside; Tempol 4-O-Glucuronide; Tempol Hydroxylamine; Trehalose; L-tryptophan; thiomethyl-sulphoxide-acetaminophen-glucuronide; thiosulfate(2-); tetradecanoate (n-C14:0); L-tyrosine; uracil; Uridine; L-valine; Xanthine; aldehydo-D-xylose; Zinc.

Genes: EC2872000_RS21625, EC2872000_RS18105, EC2872000_RS00875, EC2872000_RS14225, EC2872000_RS18160, EC2872000_RS21630, WP_004099059.1, EC2872000_RS03260, EC2872000_RS02580, WP_000918827.1, EC2872000_RS18345, EC2872000_RS25845, EC2872000_RS26215, EC2872000_RS23390, WP_071607668.1, WP_000290820.1, EC2872000_RS22785, WP_000072067.1, EC2872000_RS21615, EC2872000_RS06505, EC2872000_RS07775, WP_001705049.1, EC2872000_RS22180, EC2872000_RS13255, WP_001281218.1, EC2872000_RS19170, EC2872000_RS14150, EC2872000_RS24480, EC2872000_RS09650, EC2872000_RS03270, EC2872000_RS19725, EC2872000_RS19940, EC2872000_RS19565, EC2872000_RS22985, EC2872000_RS10145, EC2872000_RS20850, EC2872000_RS10160, EC2872000_RS22790, EC2872000_RS01840, EC2872000_RS12625, EC2872000_RS00895, EC2872000_RS21635, EC2872000_RS19615, EC2872000_RS18960, EC2872000_RS19600, EC2872000_RS19165, EC2872000_RS20845, EC2872000_RS19590, EC2872000_RS19585, EC2872000_RS10150, EC2872000_RS19545, EC2872000_RS19550, EC2872000_RS24170, EC2872000_RS22995, EC2872000_RS18955, EC2872000_RS19490, EC2872000_RS19535, EC2872000_RS19555, EC2872000_RS10130, EC2872000_RS10135, EC2872000_RS19540, EC2872000_RS02820, EC2872000_RS18340, EC2872000_RS15230, EC2872000_RS19520, EC2872000_RS19580, EC2872000_RS01835, EC2872000_RS19505, EC2872000_RS19570, EC2872000_RS18855, EC2872000_RS19495, EC2872000_RS19605, WP_000004473.1, EC2872000_RS19445, WP_001300269.1, EC2872000_RS29490, EC2872000_RS19560, EC2872000_RS05095, EC2872000_RS06455, EC2872000_RS00055, EC2872000_RS14735, EC2872000_RS19595, EC2872000_RS19575, EC2872000_RS19525, EC2872000_RS00800, EC2872000_RS21275, EC2872000_RS10965, EC2872000_RS00040, EC2872000_RS15755, EC2872000_RS24165, EC2872000_RS24155, EC2872000_RS21280, EC2872000_RS19720, EC2872000_RS15245, EC2872000_RS19480, EC2872000_RS19610, EC2872000_RS05580, EC2872000_RS16805, EC2872000_RS23790, EC2872000_RS19530, EC2872000_RS22990, EC2872000_RS19500, EC2872000_RS19515, EC2872000_RS11015, EC2872000_RS19485, EC2872000_RS18295, EC2872000_RS15010, WP_000239730.1, EC2872000_RS21640, EC2872000_RS23005, EC2872000_RS18875, WP_001031057.1, EC2872000_RS15235, EC2872000_RS23000, EC2872000_RS13795, EC2872000_RS18350, WP_001705450.1

Subsystem: Exchange/demand reaction